# Fatty acid metabolism - Acidiferrobacter thiooxydans
KEGG pathway aty01212
Organism: Acidiferrobacter thiooxydans (Prokaryotes > Bacteria > other Gammaproteobacteria > Acidiferrobacter)
Projected from a reference pathway through KEGG orthologs, so not all of it need apply to this organism.
Only part of this genome's gene assignments is listed here.
Class: Pathway map

Fatty acid biosynthesis, elongation (module M00083, complete in this genome):
Step 1: Acetyl-[acyl-carrier protein] + Malonyl-[acyl-carrier protein] => Acetoacetyl-[acp]. Acetyl-[acyl-carrier protein] + Malonyl-[acyl-carrier protein] <=> Acetoacetyl-[acp] + CO2 + Acyl-carrier protein (R04355, EC 2.3.1.179, 2.3.1.41). Catalysed by 3-oxoacyl-[acyl-carrier-protein] synthase I: A9R16_007160; 3-oxoacyl-[acyl-carrier-protein] synthase II: fabF (A9R16_008960).
Step 2: Acetoacetyl-[acp] => (3R)-3-Hydroxybutanoyl-[acyl-carrier protein]. (3R)-3-Hydroxybutanoyl-[acyl-carrier protein] + NADP+ <=> Acetoacetyl-[acp] + NADPH + H+ (R04533, EC 1.1.1.100). Catalysed by 3-oxoacyl-[acyl-carrier protein] reductase: fabG (A9R16_000540), fabG (A9R16_008970).
Step 3: (3R)-3-Hydroxybutanoyl-[acyl-carrier protein] => But-2-enoyl-[acyl-carrier protein]. (3R)-3-Hydroxybutanoyl-[acyl-carrier protein] <=> But-2-enoyl-[acyl-carrier protein] + H2O (R04428, EC 4.2.1.59). Catalysed by 3-hydroxyacyl-[acyl-carrier-protein] dehydratase: fabZ (A9R16_005990).
Step 4: But-2-enoyl-[acyl-carrier protein] => Butyryl-[acp]. Butyryl-[acp] + NAD+ <=> But-2-enoyl-[acyl-carrier protein] + NADH + H+ (R04429, EC 1.3.1.9). Catalysed by enoyl-[acyl-carrier protein] reductase I: A9R16_010640. Alternatively: Butyryl-[acp] + NADP+ <=> But-2-enoyl-[acyl-carrier protein] + NADPH + H+ (R04430, EC 1.3.1.10). Catalysed by enoyl-[acyl-carrier protein] reductase I: A9R16_010640.
Step 5: Butyryl-[acp] + Malonyl-[acyl-carrier protein] => 3-Oxohexanoyl-[acp]. Butyryl-[acp] + Malonyl-[acyl-carrier protein] <=> 3-Oxohexanoyl-[acp] + CO2 + Acyl-carrier protein (R04952, EC 2.3.1.179, 2.3.1.41). Catalysed by 3-oxoacyl-[acyl-carrier-protein] synthase I: A9R16_007160; 3-oxoacyl-[acyl-carrier-protein] synthase II: fabF.
Step 6: 3-Oxohexanoyl-[acp] => (3R)-3-Hydroxyhexanoyl-[acyl-carrier protein]. (3R)-3-Hydroxyhexanoyl-[acyl-carrier protein] + NADP+ <=> 3-Oxohexanoyl-[acp] + NADPH + H+ (R04953, EC 1.1.1.100). Catalysed by 3-oxoacyl-[acyl-carrier protein] reductase: fabG.
Step 7: (3R)-3-Hydroxyhexanoyl-[acyl-carrier protein] => trans-Hex-2-enoyl-[acp]. (3R)-3-Hydroxyhexanoyl-[acyl-carrier protein] <=> trans-Hex-2-enoyl-[acp] + H2O (R04954, EC 4.2.1.59). Catalysed by 3-hydroxyacyl-[acyl-carrier-protein] dehydratase: fabZ.
Step 8: trans-Hex-2-enoyl-[acp] => Hexanoyl-[acp]. Hexanoyl-[acp] + NAD+ <=> trans-Hex-2-enoyl-[acp] + NADH + H+ (R04955, EC 1.3.1.9). Catalysed by enoyl-[acyl-carrier protein] reductase I: A9R16_010640. Alternatively: Hexanoyl-[acp] + NADP+ <=> trans-Hex-2-enoyl-[acp] + NADPH + H+ (R04956, EC 1.3.1.10). Catalysed by enoyl-[acyl-carrier protein] reductase I: A9R16_010640.
Step 9: Hexanoyl-[acp] + Malonyl-[acyl-carrier protein] => 3-Oxooctanoyl-[acp]. Hexanoyl-[acp] + Malonyl-[acyl-carrier protein] <=> 3-Oxooctanoyl-[acp] + CO2 + Acyl-carrier protein (R04957, EC 2.3.1.179, 2.3.1.41). Catalysed by 3-oxoacyl-[acyl-carrier-protein] synthase I: A9R16_007160; 3-oxoacyl-[acyl-carrier-protein] synthase II: fabF.
Step 10: 3-Oxooctanoyl-[acp] => (3R)-3-Hydroxyoctanoyl-[acyl-carrier protein]. (3R)-3-Hydroxyoctanoyl-[acyl-carrier protein] + NADP+ <=> 3-Oxooctanoyl-[acp] + NADPH + H+ (R04536, EC 1.1.1.100). Catalysed by 3-oxoacyl-[acyl-carrier protein] reductase: fabG.
Step 11: (3R)-3-Hydroxyoctanoyl-[acyl-carrier protein] => trans-Oct-2-enoyl-[acp]. (3R)-3-Hydroxyoctanoyl-[acyl-carrier protein] <=> trans-Oct-2-enoyl-[acp] + H2O (R04537, EC 4.2.1.59). Catalysed by 3-hydroxyacyl-[acyl-carrier-protein] dehydratase: fabZ.
Step 12: trans-Oct-2-enoyl-[acp] => Octanoyl-[acp]. Octanoyl-[acp] + NAD+ <=> trans-Oct-2-enoyl-[acp] + NADH + H+ (R04958, EC 1.3.1.9). Catalysed by enoyl-[acyl-carrier protein] reductase I: A9R16_010640. Alternatively: Octanoyl-[acp] + NADP+ <=> trans-Oct-2-enoyl-[acp] + NADPH + H+ (R04959, EC 1.3.1.10). Catalysed by enoyl-[acyl-carrier protein] reductase I: A9R16_010640.
Step 13: Octanoyl-[acp] + Malonyl-[acyl-carrier protein] => 3-Oxodecanoyl-[acp]. Octanoyl-[acp] + Malonyl-[acyl-carrier protein] <=> 3-Oxodecanoyl-[acp] + CO2 + Acyl-carrier protein (R04960, EC 2.3.1.179, 2.3.1.41). Catalysed by 3-oxoacyl-[acyl-carrier-protein] synthase I: A9R16_007160; 3-oxoacyl-[acyl-carrier-protein] synthase II: fabF.
Step 14: 3-Oxodecanoyl-[acp] => (3R)-3-Hydroxydecanoyl-[acyl-carrier protein]. (3R)-3-Hydroxydecanoyl-[acyl-carrier protein] + NADP+ <=> 3-Oxodecanoyl-[acp] + NADPH (R04534, EC 1.1.1.100). Catalysed by 3-oxoacyl-[acyl-carrier protein] reductase: fabG.
Step 15: (3R)-3-Hydroxydecanoyl-[acyl-carrier protein] => trans-Dec-2-enoyl-[acp]. (3R)-3-Hydroxydecanoyl-[acyl-carrier protein] <=> trans-Dec-2-enoyl-[acp] + H2O (R04535, EC 4.2.1.59). Catalysed by 3-hydroxyacyl-[acyl-carrier-protein] dehydratase: fabZ.
Step 16: trans-Dec-2-enoyl-[acp] => Decanoyl-[acp]. Decanoyl-[acp] + NAD+ <=> trans-Dec-2-enoyl-[acp] + NADH + H+ (R04961, EC 1.3.1.9). Catalysed by enoyl-[acyl-carrier protein] reductase I: A9R16_010640. Alternatively: Decanoyl-[acp] + NADP+ <=> trans-Dec-2-enoyl-[acp] + NADPH + H+ (R04962, EC 1.3.1.10). Catalysed by enoyl-[acyl-carrier protein] reductase I: A9R16_010640.
Step 17: Decanoyl-[acp] + Malonyl-[acyl-carrier protein] => 3-Oxododecanoyl-[acp]. Decanoyl-[acp] + Malonyl-[acyl-carrier protein] <=> 3-Oxododecanoyl-[acp] + CO2 + Acyl-carrier protein (R04963, EC 2.3.1.179, 2.3.1.41). Catalysed by 3-oxoacyl-[acyl-carrier-protein] synthase I: A9R16_007160; 3-oxoacyl-[acyl-carrier-protein] synthase II: fabF.
Step 18: 3-Oxododecanoyl-[acp] => (3R)-3-Hydroxydodecanoyl-[acyl-carrier protein]. (3R)-3-Hydroxydodecanoyl-[acyl-carrier protein] + NADP+ <=> 3-Oxododecanoyl-[acp] + NADPH + H+ (R04964, EC 1.1.1.100). Catalysed by 3-oxoacyl-[acyl-carrier protein] reductase: fabG.
Step 19: (3R)-3-Hydroxydodecanoyl-[acyl-carrier protein] => trans-Dodec-2-enoyl-[acp]. (3R)-3-Hydroxydodecanoyl-[acyl-carrier protein] <=> trans-Dodec-2-enoyl-[acp] + H2O (R04965, EC 4.2.1.59). Catalysed by 3-hydroxyacyl-[acyl-carrier-protein] dehydratase: fabZ.
Step 20: trans-Dodec-2-enoyl-[acp] => Dodecanoyl-[acyl-carrier protein]. Dodecanoyl-[acyl-carrier protein] + NAD+ <=> trans-Dodec-2-enoyl-[acp] + NADH + H+ (R04724, EC 1.3.1.9). Catalysed by enoyl-[acyl-carrier protein] reductase I: A9R16_010640. Alternatively: Dodecanoyl-[acyl-carrier protein] + NADP+ <=> trans-Dodec-2-enoyl-[acp] + NADPH + H+ (R04725, EC 1.3.1.10). Catalysed by enoyl-[acyl-carrier protein] reductase I: A9R16_010640.
Step 21: Dodecanoyl-[acyl-carrier protein] + Malonyl-[acyl-carrier protein] => 3-Oxotetradecanoyl-[acp]. Dodecanoyl-[acyl-carrier protein] + Malonyl-[acyl-carrier protein] <=> 3-Oxotetradecanoyl-[acp] + CO2 + Acyl-carrier protein (R04726, EC 2.3.1.179, 2.3.1.41). Catalysed by 3-oxoacyl-[acyl-carrier-protein] synthase I: A9R16_007160; 3-oxoacyl-[acyl-carrier-protein] synthase II: fabF.
Step 22: 3-Oxotetradecanoyl-[acp] => (3R)-3-Hydroxytetradecanoyl-[acyl-carrier protein]. (3R)-3-Hydroxytetradecanoyl-[acyl-carrier protein] + NADP+ <=> 3-Oxotetradecanoyl-[acp] + NADPH + H+ (R04566, EC 1.1.1.100). Catalysed by 3-oxoacyl-[acyl-carrier protein] reductase: fabG.
Step 23: (3R)-3-Hydroxytetradecanoyl-[acyl-carrier protein] => trans-Tetradec-2-enoyl-[acp]. (3R)-3-Hydroxytetradecanoyl-[acyl-carrier protein] <=> trans-Tetradec-2-enoyl-[acp] + H2O (R04568, EC 4.2.1.59). Catalysed by 3-hydroxyacyl-[acyl-carrier-protein] dehydratase: fabZ.
Step 24: trans-Tetradec-2-enoyl-[acp] => Tetradecanoyl-[acp]. Tetradecanoyl-[acp] + NAD+ <=> trans-Tetradec-2-enoyl-[acp] + NADH + H+ (R04966, EC 1.3.1.9). Catalysed by enoyl-[acyl-carrier protein] reductase I: A9R16_010640. Alternatively: Tetradecanoyl-[acp] + NADP+ <=> trans-Tetradec-2-enoyl-[acp] + NADPH + H+ (R04967, EC 1.3.1.10). Catalysed by enoyl-[acyl-carrier protein] reductase I: A9R16_010640.
Step 25: Tetradecanoyl-[acp] + Malonyl-[acyl-carrier protein] => 3-Oxohexadecanoyl-[acp]. Tetradecanoyl-[acp] + Malonyl-[acyl-carrier protein] <=> 3-Oxohexadecanoyl-[acp] + CO2 + Acyl-carrier protein (R04968, EC 2.3.1.179, 2.3.1.41). Catalysed by 3-oxoacyl-[acyl-carrier-protein] synthase I: A9R16_007160; 3-oxoacyl-[acyl-carrier-protein] synthase II: fabF.
Step 26: 3-Oxohexadecanoyl-[acp] => (3R)-3-Hydroxypalmitoyl-[acyl-carrier protein]. (3R)-3-Hydroxypalmitoyl-[acyl-carrier protein] + NADP+ <=> 3-Oxohexadecanoyl-[acp] + NADPH + H+ (R04543, EC 1.1.1.100). Catalysed by 3-oxoacyl-[acyl-carrier protein] reductase: fabG.
Step 27: (3R)-3-Hydroxypalmitoyl-[acyl-carrier protein] => trans-Hexadec-2-enoyl-[acp]. (3R)-3-Hydroxypalmitoyl-[acyl-carrier protein] <=> trans-Hexadec-2-enoyl-[acp] + H2O (R04544, EC 4.2.1.59). Catalysed by 3-hydroxyacyl-[acyl-carrier-protein] dehydratase: fabZ.
Step 28: trans-Hexadec-2-enoyl-[acp] => Hexadecanoyl-[acp]. Hexadecanoyl-[acp] + NAD+ <=> trans-Hexadec-2-enoyl-[acp] + NADH + H+ (R04969, EC 1.3.1.9). Catalysed by enoyl-[acyl-carrier protein] reductase I: A9R16_010640. Alternatively: Hexadecanoyl-[acp] + NADP+ <=> trans-Hexadec-2-enoyl-[acp] + NADPH + H+ (R04970, EC 1.3.1.10). Catalysed by enoyl-[acyl-carrier protein] reductase I: A9R16_010640.

Fatty acid biosynthesis, initiation (module M00082, complete in this genome):
Step 1: Acetyl-CoA => Malonyl-CoA. ATP + Acetyl-CoA + HCO3- <=> ADP + Orthophosphate + Malonyl-CoA (R00742, EC 6.4.1.2). Catalysed by acetyl-CoA carboxylase, biotin carboxylase subunit: accC (A9R16_000460); acetyl-CoA carboxylase carboxyl transferase subunit alpha: A9R16_006015; acetyl-CoA carboxylase carboxyl transferase subunit beta: accD (A9R16_004140); acetyl-CoA carboxylase biotin carboxyl carrier protein: accB (A9R16_000465).
Step 2: Malonyl-CoA => Malonyl-[acyl-carrier protein]. Malonyl-CoA + Acyl-carrier protein <=> CoA + Malonyl-[acyl-carrier protein] (R01626, EC 2.3.1.39). Catalysed by [acyl-carrier-protein] S-malonyltransferase: fabD (A9R16_008975).
Step 3: From the substrate of step 1: Acetyl-CoA => Acetyl-[acyl-carrier protein]. Reaction R01624.
Step 4: Acetyl-[acyl-carrier protein] + Malonyl-[acyl-carrier protein] => Acetoacetyl-[acp]. Reaction R04355 (A9R16_007160, fabF), as in step 1 of module M00083.
  Alternative to steps 3-4: Acetyl-CoA + Malonyl-[acyl-carrier protein] => Acetoacetyl-[acp]. Acetyl-CoA + Malonyl-[acyl-carrier protein] <=> Acetoacetyl-[acp] + CoA + CO2 (R10707, EC 2.3.1.180). Catalysed by 3-oxoacyl-[acyl-carrier-protein] synthase III: A9R16_008665, A9R16_008980.

Further reactions:
  trans-Hexadec-2-enoyl-CoA <=> (S)-3-Hydroxyhexadecanoyl-CoA. (S)-3-Hydroxyhexadecanoyl-CoA <=> trans-Hexadec-2-enoyl-CoA + H2O (R04738, EC 4.2.1.17). Catalysed by 3-hydroxyacyl-CoA dehydrogenase / enoyl-CoA hydratase / 3-hydroxybutyryl-CoA epimerase: A9R16_015125.
  (S)-3-Hydroxyhexadecanoyl-CoA <=> 3-Oxopalmitoyl-CoA. (S)-3-Hydroxyhexadecanoyl-CoA + NAD+ <=> 3-Oxopalmitoyl-CoA + NADH + H+ (R04737, EC 1.1.1.35). Catalysed by 3-hydroxyacyl-CoA dehydrogenase / enoyl-CoA hydratase / 3-hydroxybutyryl-CoA epimerase: A9R16_015125.
  trans-Tetradec-2-enoyl-CoA <=> (S)-3-Hydroxytetradecanoyl-CoA. (S)-3-Hydroxytetradecanoyl-CoA <=> trans-Tetradec-2-enoyl-CoA + H2O (R04740, EC 4.2.1.17). Catalysed by 3-hydroxyacyl-CoA dehydrogenase / enoyl-CoA hydratase / 3-hydroxybutyryl-CoA epimerase: A9R16_015125.
  (S)-3-Hydroxytetradecanoyl-CoA <=> 3-Oxotetradecanoyl-CoA. (S)-3-Hydroxytetradecanoyl-CoA + NAD+ <=> 3-Oxotetradecanoyl-CoA + NADH (R04739, EC 1.1.1.35). Catalysed by 3-hydroxyacyl-CoA dehydrogenase / enoyl-CoA hydratase / 3-hydroxybutyryl-CoA epimerase: A9R16_015125.
  2-trans-Dodecenoyl-CoA <=> (S)-3-Hydroxydodecanoyl-CoA. (S)-3-Hydroxydodecanoyl-CoA <=> 2-trans-Dodecenoyl-CoA + H2O (R04170, EC 4.2.1.17). Catalysed by 3-hydroxyacyl-CoA dehydrogenase / enoyl-CoA hydratase / 3-hydroxybutyryl-CoA epimerase: A9R16_015125.
  (S)-3-Hydroxydodecanoyl-CoA <=> 3-Oxododecanoyl-CoA. (S)-3-Hydroxydodecanoyl-CoA + NAD+ <=> 3-Oxododecanoyl-CoA + NADH + H+ (R04741, EC 1.1.1.35). Catalysed by 3-hydroxyacyl-CoA dehydrogenase / enoyl-CoA hydratase / 3-hydroxybutyryl-CoA epimerase: A9R16_015125.
  trans-Dec-2-enoyl-CoA <=> (S)-Hydroxydecanoyl-CoA. (S)-Hydroxydecanoyl-CoA <=> trans-Dec-2-enoyl-CoA + H2O (R04744, EC 4.2.1.17). Catalysed by 3-hydroxyacyl-CoA dehydrogenase / enoyl-CoA hydratase / 3-hydroxybutyryl-CoA epimerase: A9R16_015125.
  trans-Oct-2-enoyl-CoA <=> (S)-3-Hydroxyoctanoyl-CoA. (S)-3-Hydroxyoctanoyl-CoA <=> trans-Oct-2-enoyl-CoA + H2O (R04746, EC 4.2.1.17). Catalysed by 3-hydroxyacyl-CoA dehydrogenase / enoyl-CoA hydratase / 3-hydroxybutyryl-CoA epimerase: A9R16_015125.
  (S)-3-Hydroxyoctanoyl-CoA <=> 3-Oxooctanoyl-CoA. (S)-3-Hydroxyoctanoyl-CoA + NAD+ <=> 3-Oxooctanoyl-CoA + NADH + H+ (R04745, EC 1.1.1.35). Catalysed by 3-hydroxyacyl-CoA dehydrogenase / enoyl-CoA hydratase / 3-hydroxybutyryl-CoA epimerase: A9R16_015125.
  Hexanoyl-CoA => trans-Hex-2-enoyl-CoA. Hexanoyl-CoA + FAD <=> trans-Hex-2-enoyl-CoA + FADH2 (R04751, EC 1.3.8.1). Catalysed by butyryl-CoA dehydrogenase: A9R16_003035.
  trans-Hex-2-enoyl-CoA <=> (S)-Hydroxyhexanoyl-CoA. (S)-Hydroxyhexanoyl-CoA <=> trans-Hex-2-enoyl-CoA + H2O (R04749, EC 4.2.1.17). Catalysed by 3-hydroxyacyl-CoA dehydrogenase / enoyl-CoA hydratase / 3-hydroxybutyryl-CoA epimerase: A9R16_015125.
  (S)-Hydroxyhexanoyl-CoA <=> 3-Oxohexanoyl-CoA. (S)-Hydroxyhexanoyl-CoA + NAD+ <=> 3-Oxohexanoyl-CoA + NADH + H+ (R04748, EC 1.1.1.35). Catalysed by 3-hydroxyacyl-CoA dehydrogenase / enoyl-CoA hydratase / 3-hydroxybutyryl-CoA epimerase: A9R16_015125.
  3-Oxohexanoyl-CoA <=> Butanoyl-CoA + Acetyl-CoA. Acetyl-CoA + Butanoyl-CoA <=> CoA + 3-Oxohexanoyl-CoA (R01177, EC 2.3.1.9). Catalysed by acetyl-CoA C-acetyltransferase: A9R16_015130.
  Butanoyl-CoA <=> Crotonoyl-CoA. Butanoyl-CoA + FAD <=> FADH2 + Crotonoyl-CoA (R01175, EC 1.3.8.1). Catalysed by butyryl-CoA dehydrogenase: A9R16_003035.
  Crotonoyl-CoA <=> (S)-3-Hydroxybutanoyl-CoA. (S)-3-Hydroxybutanoyl-CoA <=> Crotonoyl-CoA + H2O (R03026, EC 4.2.1.17). Catalysed by 3-hydroxyacyl-CoA dehydrogenase / enoyl-CoA hydratase / 3-hydroxybutyryl-CoA epimerase: A9R16_015125.
  (S)-3-Hydroxybutanoyl-CoA <=> Acetoacetyl-CoA. (S)-3-Hydroxybutanoyl-CoA + NAD+ <=> Acetoacetyl-CoA + NADH + H+ (R01975, EC 1.1.1.35). Catalysed by 3-hydroxyacyl-CoA dehydrogenase / enoyl-CoA hydratase / 3-hydroxybutyryl-CoA epimerase: A9R16_015125.
  Acetoacetyl-CoA <=> Acetyl-CoA. 2 Acetyl-CoA <=> CoA + Acetoacetyl-CoA (R00238, EC 2.3.1.9). Catalysed by acetyl-CoA C-acetyltransferase: A9R16_015130.
  Hexadecanoic acid => Palmitoyl-CoA. ATP + Hexadecanoic acid + CoA <=> AMP + Palmitoyl-CoA + Diphosphate (R01280, EC 6.2.1.3). Catalysed by long-chain-fatty-acid---CoA ligase: A9R16_015120.
  Hexadecanoyl-[acp] => 3-Oxostearoyl-[acp]. Hexadecanoyl-[acp] + Malonyl-[acyl-carrier protein] <=> 3-Oxostearoyl-[acp] + Acyl-carrier protein + CO2 (R07762, EC 2.3.1.179, 2.3.1.41). Catalysed by 3-oxoacyl-[acyl-carrier-protein] synthase I: A9R16_007160; 3-oxoacyl-[acyl-carrier-protein] synthase II: fabF.
  3-Oxostearoyl-[acp] => (3R)-3-Hydroxyoctadecanoyl-[acyl-carrier protein]. 3-Oxostearoyl-[acp] + NADPH + H+ <=> (3R)-3-Hydroxyoctadecanoyl-[acyl-carrier protein] + NADP+ (R07763, EC 1.1.1.100). Catalysed by 3-oxoacyl-[acyl-carrier protein] reductase: fabG.
  (3R)-3-Hydroxyoctadecanoyl-[acyl-carrier protein] => (2E)-Octadecenoyl-[acp]. (3R)-3-Hydroxyoctadecanoyl-[acyl-carrier protein] <=> (2E)-Octadecenoyl-[acp] + H2O (R07764, EC 2.3.1.-, 4.2.1.-). Catalysed by 3-hydroxyacyl-[acyl-carrier-protein] dehydratase: fabZ.
  (2E)-Octadecenoyl-[acp] => Octadecanoyl-[acyl-carrier protein]. (2E)-Octadecenoyl-[acp] + NADH + H+ <=> Octadecanoyl-[acyl-carrier protein] + NAD+ (R07765, EC 1.3.1.9). Catalysed by enoyl-[acyl-carrier protein] reductase I: A9R16_010640.
  Links Stearoyl-CoA and Oleoyl-CoA. Stearoyl-CoA + 2 Ferrocytochrome b5 + Oxygen + 2 H+ <=> Oleoyl-CoA + 2 Ferricytochrome b5 + 2 H2O (R02222, EC 1.14.19.1). Catalysed by stearoyl-CoA desaturase (Delta-9 desaturase): A9R16_012415.

Modules complete in this genome:
  beta-Oxidation, acyl-CoA synthesis (M00086)
  Fatty acid biosynthesis, initiation (M00082)
  Fatty acid biosynthesis, elongation (M00083)

Related pathways:
  Citrate cycle (TCA cycle)
